all_models_refined (auz107/DS_Lab): Flavonoid Biosynthesis
Organism: Aspergillus oryzae
14 reactions and 11 genes.

reaction | equation | compartment | EC | gene rule | PMID
Cinnamate 4-hydroxylase | cinnamate_C9H8O2 + NADPH_C21H30N7O17P3 + oxygen -> trans-4-coumarate_C9H8O3 + H2O_H2O + NADP(+)_C21H28N7O17P3 | several | - | - | -
4-coumarate-CoA ligase | trans-4-coumarate_C9H8O3 + ATP_C10H16N5O13P3 + coenzyme A_C21H36N7O16P3S -> 4-coumaroyl-CoA_C30H42N7O18P3S + AMP_C10H14N5O7P + diphosphate_H4O7P2 | several | - | AO090102000033 | -
Naringenin-chalcone synthase | 4-coumaroyl-CoA_C30H42N7O18P3S + 3 malonyl-CoA_C24H38N7O19P3S -> 3 CO2_CO2 + 4 coenzyme A_C21H36N7O16P3S + 2',4,4',6'-tetrahydroxychalcone_C15H12O5 | several | - | AO090124000040 | -
4-coumarate-CoA ligase | trans-4-coumarate_C9H8O3 + ATP_C10H16N5O13P3 + coenzyme A_C21H36N7O16P3S -> 4-coumaroyl-CoA_C30H42N7O18P3S + AMP_C10H14N5O7P + diphosphate_H4O7P2 | several | - | AO090102000165 | -
Naringenin-chalcone synthase | 4-coumaroyl-CoA_C30H42N7O18P3S + 3 malonyl-CoA_C24H38N7O19P3S -> 3 CO2_CO2 + 4 coenzyme A_C21H36N7O16P3S + 2',4,4',6'-tetrahydroxychalcone_C15H12O5 | several | - | AO090701000566 | -
4-coumarate-CoA ligase | trans-4-coumarate_C9H8O3 + ATP_C10H16N5O13P3 + coenzyme A_C21H36N7O16P3S -> 4-coumaroyl-CoA_C30H42N7O18P3S + AMP_C10H14N5O7P + diphosphate_H4O7P2 | several | - | AO090120000376 | -
Chalcone isomerase | 2',4,4',6'-tetrahydroxychalcone_C15H12O5 -> naringenin_C15H12O5 | several | - | - | -
Flavonoid 3-monooxygenase | NADPH_C21H30N7O17P3 + naringenin_C15H12O5 + oxygen -> eriodictyol_C15H12O6 + H2O_H2O + NADP(+)_C21H28N7O17P3 | several | - | AO090005001560 | -
2-hydroxyisoflavone reductase | naringenin_C15H12O5 -> ferreirin_C16H14O6 | several | - | AO090166000121 | -
2-hydroxyisoflavone reductase | naringenin_C15H12O5 -> vestine | several | - | AO090166000121 | -
Phenylalanine ammonia-lyase | L-tyrosine_C9H11NO3 -> trans-4-coumarate_C9H8O3 + NH3_H3N | several | - | AO090005000532 | -
Phenylalanine ammonia-lyase | L-tyrosine_C9H11NO3 -> trans-4-coumarate_C9H8O3 + NH3_H3N | several | - | AO090011000788 | -
Phenylalanine ammonia-lyase | L-tyrosine_C9H11NO3 -> trans-4-coumarate_C9H8O3 + NH3_H3N | several | - | AO090701000601 | -
Phenylalanine ammonia-lyase | L-tyrosine_C9H11NO3 -> trans-4-coumarate_C9H8O3 + NH3_H3N | several | - | AO090026000586 | -